AGORA2 Sarcina nov ERR1022371: Fatty acid oxidation
Organism: Sarcina nov ERR1022371
8 reactions and 4 genes.

reaction | equation | compartment | EC | gene rule | PMID
ACACT2r: acetyl-CoA C-acyltransferase (butanoyl-CoA) (r) | Acetyl-CoA + Butanoyl-CoA <=> 3-Oxohexanoyl-CoA + CoA | cytosol | 2.3.1.16 | ERR1022371.contigs.RAST.CDS.387 or ERR1022371.contigs.RAST.CDS.387 | -
ACACT3r: acetyl-CoA C-acyltransferase (hexanoyl-CoA) (r) | Acetyl-CoA + Hexanoyl-CoA (n-C6:0CoA) <=> 3-Oxooctanoyl-CoA + CoA | cytosol | 2.3.1.16 | ERR1022371.contigs.RAST.CDS.387 | -
ACACT4r: acetyl-CoA C-acyltransferase (octanoyl-CoA) (r) | Acetyl-CoA + Octanoyl-CoA (n-C8:0CoA) <=> 3-Oxodecanoyl-CoA + CoA | cytosol | 2.3.1.16 | ERR1022371.contigs.RAST.CDS.387 | -
ACACT5r: acetyl-CoA C-acyltransferase (decanoyl-CoA) (r) | Acetyl-CoA + Decanoyl-CoA (n-C10:0CoA) <=> 3-Oxododecanoyl-CoA + CoA | cytosol | 2.3.1.16 | ERR1022371.contigs.RAST.CDS.387 | -
ACACT6r: acetyl-CoA C-acyltransferase (dodecanoyl-CoA) (r) | Acetyl-CoA + Dodecanoyl-CoA (n-C12:0CoA) <=> 3-Oxotetradecanoyl-CoA + CoA | cytosol | 2.3.1.16 | ERR1022371.contigs.RAST.CDS.387 | -
ACACT7r: acetyl-CoA C-acyltransferase (tetradecanoyl-CoA) (r) | Acetyl-CoA + Tetradecanoyl-CoA (n-C14:0CoA) <=> 3-oxopalmitoyl-CoA(4-) + CoA | cytosol | 2.3.1.16 | ERR1022371.contigs.RAST.CDS.387 | -
ACOATA: Acetyl Coenzyme A Acp Transacylase | acyl carrier protein + Acetyl-CoA <=> Acetyl-ACP + CoA | cytosol | 2.3.1.38 | ERR1022371.contigs.RAST.CDS.2064 and ERR1022371.contigs.RAST.CDS.2059 | -
MCOATA: Malonyl Coenzyme A-Acp Transacylase | acyl carrier protein + Malonyl-CoA <=> CoA + Malonyl-[acyl-carrier protein] | cytosol | 2.3.1.85 | ERR1022371.contigs.RAST.CDS.2062 | -

Genes: ERR1022371.contigs.RAST.CDS.387, ERR1022371.contigs.RAST.CDS.2064, ERR1022371.contigs.RAST.CDS.2059, ERR1022371.contigs.RAST.CDS.2062